v4.1.2 (Halion1/dFBA-Y.lipo): Glycerolipid metabolism
Organism: Yarrowia lipolytica
31 reactions and 29 genes.

1. aldehyde dehydrogenase (2-methylbutanol, NADP) (y000168), EC 1.1.1.-, 1.1.1.2
   2-methylbutanal + H+ + NADPH => 2-methylbutanol + NADP(+)  (cytoplasm)
   Genes: YALI0A15906g or YALI0B07117g or YALI0B21780g or YALI0C09119g or YALI0C13508g or YALI0D04092g or YALI0E18348g or YALI0F06974g or YALI0F18590g
   Evidence: PMID 12210903, 12423374
   Note: Reaction included due to bidirectional BLAST with S. cerevisiae gene, added by getModelFromHomology

2. aldehyde dehydrogenase (acetaldehyde, NADP) (y000173), EC 1.2.1.4
   acetaldehyde + H2O + NADP(+) => acetate + 2 H+ + NADPH  (cytoplasm)
   Genes: YALI0C03025g or YALI0D07942g or YALI0E00264g or YALI0F04444g
   Evidence: PMID 15256563
   KEGG R00711
   Note: Reaction included due to orthology with S. cerevisiae gene, added by getModelFromHomology

3. aldehyde dehydrogenase (indole-3-acetaldehyde, NADP) (y000177), EC 1.2.1.4
   H2O + indol-3-ylacetaldehyde + NADP(+) => 2 H+ + indole-3-acetate + NADPH  (cytoplasm)
   Genes: YALI0C03025g or YALI0D07942g or YALI0E00264g or YALI0F04444g
   Note: Reaction included due to orthology with S. cerevisiae gene, added by getModelFromHomology

4. glycerol dehydrogenase (NADP-dependent) (y000487), EC 1.1.1.156
   glycerol + NADP(+) => H+ + NADPH + glycerone  (cytoplasm)
   Genes: YALI0A15906g or YALI0B07117g or YALI0B21780g or YALI0C09119g or YALI0C13508g or YALI0D04092g or YALI0E18348g or YALI0F06974g or YALI0F18590g
   Evidence: PMID 11113971
   Note: Reaction included due to bidirectional BLAST with S. cerevisiae gene, added by getModelFromHomology

5. dihydroxyacetone kinase (y000354), EC 2.7.1.28, 2.7.1.29
   ATP + glycerone => ADP + dihydroxyacetone phosphate + H+  (cytoplasm)
   Genes: YALI0E20691g or YALI0F09273g
   KEGG R01011
   Note: Reaction included due to bidirectional BLAST with S. cerevisiae gene, added by getModelFromHomology

6. aldehyde dehydrogenase (acetylaldehyde, NAD) (y000174), EC 1.2.1.5
   acetaldehyde + H2O + NAD => acetate + 2 H+ + NADH  (mitochondrion)
   Genes: YALI0C03025g or YALI0D07942g or YALI0E00264g or YALI0F04444g
   Evidence: PMID 15256563
   KEGG R00710
   Note: Reaction included due to orthology with S. cerevisiae gene, added by getModelFromHomology

7. aldehyde dehydrogenase (acetylaldehyde, NADP) (y000175), EC 1.2.1.5
   acetaldehyde + H2O + NADP(+) => acetate + 2 H+ + NADPH  (mitochondrion)
   Genes: YALI0C03025g or YALI0D07942g or YALI0E00264g or YALI0F04444g
   Evidence: PMID 15256563
   KEGG R00711
   Note: Reaction included due to orthology with S. cerevisiae gene, added by getModelFromHomology

8. aldehyde dehydrogenase (indole-3-acetaldehyde, NAD) (y000176), EC 1.2.1.5
   H2O + indol-3-ylacetaldehyde + NAD => 2 H+ + indole-3-acetate + NADH  (mitochondrion)
   Genes: YALI0C03025g or YALI0D07942g or YALI0E00264g or YALI0F04444g
   KEGG R02678
   Note: Reaction included due to orthology with S. cerevisiae gene, added by getModelFromHomology

9. aldehyde dehydrogenase (indole-3-acetaldehyde, NADP) (y000178), EC 1.2.1.5
   H2O + indol-3-ylacetaldehyde + NADP(+) => 2 H+ + indole-3-acetate + NADPH  (mitochondrion)
   Genes: YALI0C03025g or YALI0D07942g or YALI0E00264g or YALI0F04444g
   Evidence: PMID 9675847
   Note: Reaction included due to orthology with S. cerevisiae gene, added by getModelFromHomology

10. Aminobutyraldehyde dehydrogenase (y000201), EC 1.2.1.5
   4-aminobutanal + H2O + NAD => gamma-aminobutyrate + 2 H+ + NADH  (mitochondrion)
   Genes: YALI0C03025g or YALI0D07942g or YALI0E00264g or YALI0F04444g
   KEGG R02549

11. diacylglycerol pyrophosphate phosphatase (y000337), EC 3.1.3.4
   H2O + phosphatidate => phosphate + diglyceride  (endoplasmic reticulum membrane)
   Genes: YALI0D27016g
   Note: Reaction included due to bidirectional BLAST with S. cerevisiae gene, collapsed lipid metabolism

12. diacylglycerol acyltransferase (y000336_1), EC 2.3.1.20
   acyl-CoA + diglyceride => CoA + triglyceride  (endoplasmic reticulum membrane)
   Genes: YALI0E32769g
   Note: Reaction included due to bidirectional BLAST with S. cerevisiae gene, collapsed lipid metabolism

13. PE diacylglycerol acyltransferase (y102884), EC 2.3.1.158
   phosphatidylethanolamine + diglyceride <=> triglyceride + 1-acylglycerophosphoethanolamine  (endoplasmic reticulum membrane)
   Genes: YALI0E16797g
   Evidence: PMID 22345606
   Note: Reaction included due to bidirectional BLAST with S. cerevisiae gene, collapsed lipid metabolism

14. PC diacylglycerol acyltransferase (y102948), EC 2.3.1.158
   phosphatidylcholine + diglyceride <=> triglyceride + 1-acylglycerophosphocholine  (endoplasmic reticulum membrane)
   Genes: YALI0E16797g
   Evidence: PMID 22345606
   Note: Reaction included due to bidirectional BLAST with S. cerevisiae gene, collapsed lipid metabolism

15. diacylglycerol pyrophosphate phosphatase (y000337_2), EC 3.1.3.4
   H2O + phosphatidate => phosphate + diglyceride  (Golgi membrane)
   Genes: YALI0B14531g
   Note: Reaction included due to bidirectional BLAST with S. cerevisiae gene, collapsed lipid metabolism

16. glycerol kinase (y000488), EC 2.7.1.30
   ATP + glycerol => ADP + glycerol 3-phosphate + H+  (cytoplasm)
   Genes: YALI0F00484g
   KEGG R00847
   Note: Reaction included due to orthology and bidirectional BLAST with S. cerevisiae gene, added by getModelFromHomology

17. glycerol-3-phosphate/dihydroxyacetone phosphate acyltransferase (y000496), EC 2.3.1.15
   glycerol 3-phosphate + acyl-CoA => CoA + 1-acyl-sn-glycerol 3-phosphate  (lipid particle)
   Genes: YALI0C00209g
   Note: Reaction included due to bidirectional BLAST with S. cerevisiae gene, collapsed lipid metabolism

18. DGPP phosphatase (y103224), EC 3.1.3.4, 3.1.3.81
   H2O + 1,2-diacylglycerol 3-diphosphate => phosphate + H+ + phosphatidate  (vacuolar membrane)
   Genes: YALI0B14531g
   Evidence: PMID 22345606
   Note: Reaction included due to bidirectional BLAST with S. cerevisiae gene, collapsed lipid metabolism

19. diacylglycerol pyrophosphate phosphatase (y000337_1), EC 3.1.3.4
   H2O + phosphatidate => phosphate + diglyceride  (vacuolar membrane)
   Genes: YALI0B14531g
   Note: Reaction included due to bidirectional BLAST with S. cerevisiae gene, collapsed lipid metabolism

20. lysoPA phosphatase, vacuolar membrane (y103244), EC 3.1.3.4, 3.1.3.81
   H2O + 1-acyl-sn-glycerol 3-phosphate => phosphate + 1-monoglyceride  (vacuolar membrane)
   Genes: YALI0B14531g
   Evidence: PMID 22345606
   Note: Reaction included due to bidirectional BLAST with S. cerevisiae gene, collapsed lipid metabolism

21. DAG lipase, mitochondrion (y103304), EC 3.1.1.3
   H2O + diglyceride => H+ + 1-monoglyceride + fatty acid  (mitochondrion)
   Genes: YALI0E31515g
   Evidence: PMID 22345606
   Note: Reaction included due to bidirectional BLAST with S. cerevisiae gene, collapsed lipid metabolism

22. PC phospholipase A2, lipid particle (y103316), EC 3.1.1.3
   H2O + phosphatidylcholine => H+ + fatty acid + 1-acylglycerophosphocholine  (lipid particle)
   Genes: YALI0F10010g
   Evidence: PMID 22345606
   Note: Reaction included due to bidirectional BLAST with S. cerevisiae gene, collapsed lipid metabolism

23. extracellular tributyrin hydrolysis (y200004), EC 3.1.1.3
   H2O + tributyrin => butyrate + dibutyrin  (extracellular)
   Genes: YALI0A20350g
   Note: Reaction curated by previous model reconstruction (iNL895, iYL619_PCP, etc.)

24. extracellular dibutyrin hydrolysis (y200005), EC 3.1.1.34
   H2O + dibutyrin => butyrate + monobutyrate  (extracellular)
   Genes: YALI0A20350g
   Note: Reaction curated by previous model reconstruction (iNL895, iYL619_PCP, etc.)

25. extracellular monobutyrate hydrolysis (y200006)
   H2O + monobutyrate => glycerol + butyrate  (extracellular)
   Genes: YALI0D19184g and YALI0B09361g
   Note: Reaction curated by previous model reconstruction (iNL895, iYL619_PCP, etc.)

26. diacylglycerol acyltransferase (y000336), EC 2.3.1.20
   acyl-CoA + diglyceride <=> CoA + triglyceride  (lipid particle)
   Genes: YALI0E32769g
   Note: Reaction included due to bidirectional BLAST with S. cerevisiae gene, collapsed lipid metabolism

27. triacylglycerol lipase (y001053), EC 3.1.1.3
   H2O + triglyceride => H+ + fatty acid + diglyceride  (lipid particle)
   Genes: YALI0D17534g or YALI0F10010g
   Note: Reaction included due to bidirectional BLAST with S. cerevisiae gene, collapsed lipid metabolism

28. DAG lipase, lipid particle (y103296), EC 3.1.1.3
   H2O + diglyceride => H+ + fatty acid + 1-monoglyceride  (lipid particle)
   Genes: YALI0D16379g
   Evidence: PMID 22345606
   Note: Reaction included due to bidirectional BLAST with S. cerevisiae gene, collapsed lipid metabolism

29. MAG lipase (y103308), EC 3.1.1.23
   H2O + 1-monoglyceride => H+ + glycerol + fatty acid  (lipid particle)
   Genes: YALI0C14520g
   Evidence: PMID 22345606
   Note: Reaction included due to bidirectional BLAST with S. cerevisiae gene, collapsed lipid metabolism

30. lysoPE acyltransferase, lipid particle (y103312), EC 3.1.1.3
   acyl-CoA + 1-acylglycerophosphoethanolamine => CoA + phosphatidylethanolamine  (lipid particle)
   Genes: YALI0D16379g
   Evidence: PMID 20016004
   Note: Reaction included due to bidirectional BLAST with S. cerevisiae gene, collapsed lipid metabolism

31. PE phospholipase A2, lipid particle (y103324), EC 3.1.1.3
   H2O + phosphatidylethanolamine => H+ + fatty acid + 1-acylglycerophosphoethanolamine  (lipid particle)
   Genes: YALI0F10010g
   Evidence: PMID 22345606
   Note: Reaction included due to bidirectional BLAST with S. cerevisiae gene, collapsed lipid metabolism